pentose phosphate pathway (non-oxidative branch) II in an organism or community that the file does not name
Subsystem of filtered-Reactions.tbl (DriesClose/Validation-PaRMMoSaHN), a genome-scale metabolic model of an organism or community that the file does not name. It holds 17 reactions and 11 genes.

reaction | equation | compartment | EC | gene rule | PMID
diphosphate:D-fructose-6-phosphate 1-phosphotransferase | PPi + D-fructose-6-phosphate => Phosphate + H+ + D-fructose-1,6-bisphosphate | cytosol | 2.7.1.90 | EGBHEG_07870 or EGBHEG_08335 or EGBHEG_25865 | -
D-fructose-1,6-bisphosphate D-glyceraldehyde-3-phosphate-lyase (glycerone-phosphate-forming) | D-fructose-1,6-bisphosphate <=> Glycerone-phosphate + Glyceraldehyde3-phosphate | cytosol | 4.1.2.13, 4.1.2.7 | EGBHEG_00765 | -
Sedoheptulose 1,7-bisphosphate D-glyceraldehyde-3-phosphate-lyase | Sedoheptulose 1,7-bisphosphate <=> Glycerone-phosphate + D-Erythrose4-phosphate | cytosol | 4.1.2.13, 4.1.2.7 | EGBHEG_00765 | -
D-Fructose 1-phosphate D-glyceraldehyde-3-phosphate-lyase | D-fructose-1-phosphate <=> Glycerone-phosphate + D-Glyceraldehyde | cytosol | 4.1.2.13, 4.1.2.7 | EGBHEG_00765 | -
beta-D-fructose-1,6-bisphosphate D-glyceraldehyde-3-phosphate-lyase (glycerone-phosphate-forming) | 1,6-di-O-phosphonato-beta-D-fructofuranose <=> Glycerone-phosphate + Glyceraldehyde3-phosphate | cytosol | 4.1.2.13, 4.1.2.7 | EGBHEG_00765 | -
D-Fructose 6-phosphate:D-glyceraldehyde-3-phosphate glycolaldehyde transferase | D-fructose-6-phosphate + Glyceraldehyde3-phosphate <=> D-Xylulose5-phosphate + D-Erythrose4-phosphate | cytosol | 2.2.1.1 | EGBHEG_03105 or EGBHEG_07880 or EGBHEG_07930 or EGBHEG_09055 | -
D-Ribulose-5-phosphate 3-epimerase | D-Ribulose5-phosphate <=> D-Xylulose5-phosphate | cytosol | 5.1.3.1 | EGBHEG_09675 or EGBHEG_19430 or EGBHEG_25675 | -
Sedoheptulose-7-phosphate:D-glyceraldehyde-3-phosphate glycolaldehyde transferase | Glyceraldehyde3-phosphate + Sedoheptulose7-phosphate <=> ribose-5-phosphate + D-Xylulose5-phosphate | cytosol | 2.2.1.1 | EGBHEG_03105 or EGBHEG_07880 or EGBHEG_07930 or EGBHEG_09055 | -
sedoheptulose-7-phosphate:D-glyceraldehyde-3-phosphate glycolaldehydetransferase | ribose-5-phosphate + Aminofructose 6-phosphate <=> Sedoheptulose7-phosphate + Iminoerythrose 4-phosphate | cytosol | 2.2.1.1 | EGBHEG_03105 or EGBHEG_07880 or EGBHEG_07930 or EGBHEG_09055 | -
D-Sedoheptulose-7-phosphate:thiamin diphosphate glycolaldehydetransferase | TPP + Sedoheptulose7-phosphate <=> ribose-5-phosphate + 2-(1,2-Dihydroxyethyl)-TPP | cytosol | 2.2.1.1 | EGBHEG_03105 or EGBHEG_07880 or EGBHEG_07930 or EGBHEG_09055 | -
D-xylulose-5-phosphate:thiamin diphosphate glycolaldehydetransferase | TPP + D-Xylulose5-phosphate <=> Glyceraldehyde3-phosphate + 2-(1,2-Dihydroxyethyl)-TPP | cytosol | 2.2.1.1 | EGBHEG_03105 or EGBHEG_07880 or EGBHEG_07930 or EGBHEG_09055 | -
Sedoheptulose-7-phosphate:D-glyceraldehyde-3-phosphate glycolaldehyde transferase | Glyceraldehyde3-phosphate + Sedoheptulose7-phosphate <=> D-Xylulose5-phosphate + alpha-D-Ribose 5-phosphate | cytosol | 2.2.1.1 | EGBHEG_03105 or EGBHEG_07880 or EGBHEG_07930 or EGBHEG_09055 | -
beta-D-Fructose 6-phosphate:D-glyceraldehyde-3-phosphate glycolaldehyde transferase | Glyceraldehyde3-phosphate + 6-O-phosphonato-beta-D-fructofuranose <=> D-Xylulose5-phosphate + D-Erythrose4-phosphate | cytosol | 2.2.1.1 | EGBHEG_03105 or EGBHEG_07880 or EGBHEG_07930 or EGBHEG_09055 | -
sedoheptulose-7-phosphate:D-glyceraldehyde-3-phosphate glycolaldehydetransferase | Aminofructose 6-phosphate + alpha-D-Ribose 5-phosphate <=> Sedoheptulose7-phosphate + Iminoerythrose 4-phosphate | cytosol | 2.2.1.1 | EGBHEG_03105 or EGBHEG_07880 or EGBHEG_07930 or EGBHEG_09055 | -
D-Sedoheptulose-7-phosphate:thiamin diphosphate glycolaldehydetransferase | TPP + Sedoheptulose7-phosphate <=> 2-(1,2-Dihydroxyethyl)-TPP + alpha-D-Ribose 5-phosphate | cytosol | 2.2.1.1 | EGBHEG_03105 or EGBHEG_07880 or EGBHEG_07930 or EGBHEG_09055 | -
diphosphate:beta-D-fructose-6-phosphate 1-phosphotransferase | PPi + 6-O-phosphonato-beta-D-fructofuranose => Phosphate + H+ + 1,6-di-O-phosphonato-beta-D-fructofuranose | cytosol | 2.7.1.90 | EGBHEG_07870 or EGBHEG_08335 or EGBHEG_25865 | -
Ribulose Phosphate 3 Epimerase | L-ribulose-5-phosphate <=> L-Xylulose 5-phosphate | cytosol | 5.1.3.1 | EGBHEG_09675 or EGBHEG_19430 or EGBHEG_25675 | -

Genes: EGBHEG_07870, EGBHEG_08335, EGBHEG_25865, EGBHEG_03105, EGBHEG_07880, EGBHEG_07930, EGBHEG_09055, EGBHEG_00765, EGBHEG_09675, EGBHEG_19430, EGBHEG_25675